# Carbon metabolism - Klebsiella ornithinolytica S12
KEGG pathway ron01200
Organism: Klebsiella ornithinolytica S12 (Prokaryotes > Bacteria > Enterobacteria > Klebsiella)
Derived from the reference map by orthology, which does not show that the pathway is active here.
Class: Pathway map

Carbon metabolism is the most basic aspect of life. This map presents an overall view of central carbon metabolism, where the number of carbons is shown for each compound denoted by a circle, excluding a cofactor (CoA, CoM, THF, or THMPT) that is replaced by an asterisk. The map contains carbon utilization pathways of glycolysis (map00010), pentose phosphate pathway (map00030), and citrate cycle (map00020), and six known carbon fixation pathways (map00710 and map00720) as well as some pathways of methane metabolism (map00680). The six carbon fixation pathways are: (1) reductive pentose phosphate cycle (Calvin cycle) in plants and cyanobacteria that perform oxygenic photosynthesis, (2) reductive citrate cycle in photosynthetic green sulfur bacteria and some chemolithoautotrophs, (3) 3-hydroxypropionate bi-cycle in photosynthetic green nonsulfur bacteria, two variants of 4-hydroxybutyrate pathways in Crenarchaeota called (4) hydroxypropionate-hydroxybutyrate cycle and (5) dicarboxylate-hydroxybutyrate cycle, and (6) reductive acetyl-CoA pathway in methanogenic bacteria.

## Glycolysis (Embden-Meyerhof pathway), glucose => pyruvate (module M00001, complete in this genome)
Step 1: alpha-D-Glucose => alpha-D-Glucose 6-phosphate. ATP + alpha-D-Glucose <=> ADP + alpha-D-Glucose 6-phosphate (R01786, EC 2.7.1.2). Catalysed by glucokinase: glk (TE10_20650).
Step 2: alpha-D-Glucose 6-phosphate <=> D-Fructose 6-phosphate (R13199, EC 5.3.1.9). Catalysed by glucose-6-phosphate isomerase: pgi (TE10_03680); glucose-6-phosphate isomerase, archaeal: TE10_05905, TE10_05910.
Step 3: D-Fructose 6-phosphate => D-Fructose 1,6-bisphosphate. ATP + D-Fructose 6-phosphate <=> ADP + D-Fructose 1,6-bisphosphate (R00756, EC 2.7.1.11). Catalysed by 6-phosphofructokinase 1: TE10_02595, TE10_02760; 6-phosphofructokinase 2: TE10_17405.
Step 4: D-Fructose 1,6-bisphosphate <=> Glycerone phosphate + D-Glyceraldehyde 3-phosphate (R01068, EC 4.1.2.13). Catalysed by fructose-bisphosphate aldolase, class II: TE10_02610, TE10_07505, TE10_11540, TE10_23675; fructose-bisphosphate aldolase, class I: TE10_19485.
Step 5: Glycerone phosphate <=> D-Glyceraldehyde 3-phosphate. D-Glyceraldehyde 3-phosphate <=> Glycerone phosphate (R01015, EC 5.3.1.1). Catalysed by triosephosphate isomerase (TIM): TE10_01690.
Step 6: D-Glyceraldehyde 3-phosphate <=> 3-Phospho-D-glyceroyl phosphate. D-Glyceraldehyde 3-phosphate + Orthophosphate + NAD+ <=> 3-Phospho-D-glyceroyl phosphate + NADH + H+ (R01061, EC 1.2.1.12). Catalysed by glyceraldehyde 3-phosphate dehydrogenase (phosphorylating): TE10_12115, TE10_13145, TE10_15300.
Step 7: 3-Phospho-D-glyceroyl phosphate <=> 3-Phospho-D-glycerate. ATP + 3-Phospho-D-glycerate <=> ADP + 3-Phospho-D-glyceroyl phosphate (R01512, EC 2.7.2.3). Catalysed by phosphoglycerate kinase: TE10_23680.
Step 8: 3-Phospho-D-glycerate <=> 2-Phospho-D-glycerate. 2-Phospho-D-glycerate <=> 3-Phospho-D-glycerate (R01518, EC 5.4.2.11, 5.4.2.12). Catalysed by 2,3-bisphosphoglycerate-dependent phosphoglycerate mutase: gpmA (TE10_09600); 2,3-bisphosphoglycerate-independent phosphoglycerate mutase: TE10_01480; 2,3-bisphosphoglycerate-dependent phosphoglycerate mutase: TE10_05750.
Step 9: 2-Phospho-D-glycerate <=> Phosphoenolpyruvate. 2-Phospho-D-glycerate <=> Phosphoenolpyruvate + H2O (R00658, EC 4.2.1.11). Catalysed by enolase 1/2/3: eno (TE10_22565).
Step 10: Phosphoenolpyruvate => Pyruvate. ATP + Pyruvate <=> ADP + Phosphoenolpyruvate (R00200, EC 2.7.1.40). Catalysed by pyruvate kinase: TE10_17205, TE10_18360.

## Citrate cycle (TCA cycle, Krebs cycle) (module M00009, complete in this genome)
Step 1: Acetyl-CoA + Oxaloacetate <=> Citrate. Citrate + CoA <=> Acetyl-CoA + H2O + Oxaloacetate (R00351, EC 2.3.3.1). Catalysed by citrate synthase: gltA (TE10_09455), gltA (TE10_14250).
Step 2: Citrate => Isocitrate. Citrate <=> cis-Aconitate + H2O (R01325, EC 4.2.1.3). Catalysed by aconitate hydratase: TE10_12540; aconitate hydratase 2 / 2-methylisocitrate dehydratase: TE10_06370, TE10_13750. Then: Isocitrate <=> cis-Aconitate + H2O (R01900, EC 4.2.1.3). Catalysed by aconitate hydratase: TE10_12540; aconitate hydratase 2 / 2-methylisocitrate dehydratase: TE10_06370, TE10_13750. Alternatively: Citrate <=> Isocitrate (R01324, EC 4.2.1.3). Catalysed by aconitate hydratase: TE10_12540; aconitate hydratase 2 / 2-methylisocitrate dehydratase: TE10_06370, TE10_13750.
Step 3: Isocitrate => 2-Oxoglutarate. Isocitrate + NADP+ <=> Oxalosuccinate + NADPH + H+ (R01899, EC 1.1.1.42). Catalysed by isocitrate dehydrogenase: TE10_11610. Then: Oxalosuccinate <=> 2-Oxoglutarate + CO2 (R00268, EC 1.1.1.42). Catalysed by isocitrate dehydrogenase: TE10_11610. Alternatively: Isocitrate + NADP+ <=> 2-Oxoglutarate + CO2 + NADPH + H+ (R00267, EC 1.1.1.42). Catalysed by isocitrate dehydrogenase: TE10_11610.
Step 4: 2-Oxoglutarate + Enzyme N6-(lipoyl)lysine => [Dihydrolipoyllysine-residue succinyltransferase] S-succinyldihydrolipoyllysine. 2-Oxoglutarate + Thiamin diphosphate <=> 3-Carboxy-1-hydroxypropyl-ThPP + CO2 (R00621, EC 1.2.4.2). Catalysed by 2-oxoglutarate dehydrogenase E1 component: TE10_09480. Then: 3-Carboxy-1-hydroxypropyl-ThPP + Enzyme N6-(lipoyl)lysine <=> [Dihydrolipoyllysine-residue succinyltransferase] S-succinyldihydrolipoyllysine + Thiamin diphosphate (R03316, EC 1.2.4.2). Catalysed by 2-oxoglutarate dehydrogenase E1 component: TE10_09480. Alternatively: 2-Oxoglutarate + Enzyme N6-(lipoyl)lysine <=> [Dihydrolipoyllysine-residue succinyltransferase] S-succinyldihydrolipoyllysine + CO2 (R01700, EC 1.2.4.2). Catalysed by 2-oxoglutarate dehydrogenase E1 component: TE10_09480.
Step 5: [Dihydrolipoyllysine-residue succinyltransferase] S-succinyldihydrolipoyllysine => Succinyl-CoA + Enzyme N6-(dihydrolipoyl)lysine. Succinyl-CoA + Enzyme N6-(dihydrolipoyl)lysine <=> CoA + [Dihydrolipoyllysine-residue succinyltransferase] S-succinyldihydrolipoyllysine (R02570, EC 2.3.1.61). Catalysed by 2-oxoglutarate dehydrogenase E2 component (dihydrolipoamide succinyltransferase): TE10_09485.
Step 6: Enzyme N6-(dihydrolipoyl)lysine => Enzyme N6-(lipoyl)lysine. Enzyme N6-(dihydrolipoyl)lysine + NAD+ <=> Enzyme N6-(lipoyl)lysine + NADH + H+ (R07618, EC 1.8.1.4). Catalysed by dihydrolipoyl dehydrogenase: TE10_06350, TE10_14415.
Step 7: Succinyl-CoA <=> Succinate. ATP + Succinate + CoA <=> ADP + Orthophosphate + Succinyl-CoA (R00405, EC 6.2.1.5). Catalysed by succinyl-CoA synthetase alpha subunit: TE10_09495; succinyl-CoA synthetase beta subunit: sucC (TE10_09490).
Step 8: Succinate <=> Fumarate. Quinone + Succinate <=> Hydroquinone + Fumarate (R02164, EC 1.3.5.1). Catalysed by succinate dehydrogenase flavoprotein subunit: sdhA (TE10_09470); succinate dehydrogenase iron-sulfur subunit: sdhB (TE10_09475); succinate dehydrogenase cytochrome b subunit: sdhC (TE10_09460); succinate dehydrogenase membrane anchor subunit: sdhD (TE10_09465); succinate dehydrogenase flavoprotein subunit: TE10_04300; succinate dehydrogenase iron-sulfur subunit: TE10_04295; succinate dehydrogenase subunit C: TE10_04290; succinate dehydrogenase subunit D: TE10_04285.
Step 9: Fumarate <=> (S)-Malate. (S)-Malate <=> Fumarate + H2O (R01082, EC 4.2.1.2). Catalysed by fumarate hydratase, class I: TE10_15850, TE10_15990; fumarate hydratase, class II: fumC (TE10_15985).
Step 10: (S)-Malate => Oxaloacetate. (S)-Malate + NAD+ <=> Oxaloacetate + NADH + H+ (R00342, EC 1.1.1.37). Catalysed by malate dehydrogenase: TE10_25170. Alternatively: (S)-Malate + Quinone <=> Oxaloacetate + Hydroquinone (R00361, EC 1.1.5.4). Catalysed by malate dehydrogenase (quinone): TE10_15815, TE10_20015.

## Pentose phosphate pathway, non-oxidative phase, fructose-6P => ribose-5P (module M00007, complete in this genome)
Step 1: D-Fructose 6-phosphate + D-Glyceraldehyde 3-phosphate <=> D-Erythrose 4-phosphate + D-Xylulose 5-phosphate (R01067, EC 2.2.1.1). Catalysed by transketolase: TE10_08820, TE10_08825, TE10_20310, TE10_20315, TE10_20860, TE10_23690.
Step 2: D-Erythrose 4-phosphate + D-Fructose 6-phosphate <=> Sedoheptulose 7-phosphate + D-Glyceraldehyde 3-phosphate. Sedoheptulose 7-phosphate + D-Glyceraldehyde 3-phosphate <=> D-Erythrose 4-phosphate + D-Fructose 6-phosphate (R08575, EC 2.2.1.2). Catalysed by transaldolase: TE10_05820.
Step 3: Sedoheptulose 7-phosphate + D-Glyceraldehyde 3-phosphate <=> D-Ribose 5-phosphate + D-Xylulose 5-phosphate (R01641, EC 2.2.1.1). Catalysed by transketolase: TE10_08820, TE10_08825, TE10_20310, TE10_20315, TE10_20860, TE10_23690.
Step 4: D-Xylulose 5-phosphate <=> D-Ribulose 5-phosphate. D-Ribulose 5-phosphate <=> D-Xylulose 5-phosphate (R01529, EC 5.1.3.1). Catalysed by ribulose-phosphate 3-epimerase: TE10_00385.
Step 5: D-Ribulose 5-phosphate <=> D-Ribose 5-phosphate. D-Ribose 5-phosphate <=> D-Ribulose 5-phosphate (R01056, EC 5.3.1.6). Catalysed by ribose 5-phosphate isomerase A: TE10_23650; ribose 5-phosphate isomerase B: TE10_04075.

## Glyoxylate cycle (module M00012, complete in this genome)
Step 1: Acetyl-CoA + Oxaloacetate <=> Citrate. Reaction R00351 (gltA), as in step 1 of module M00009.
Step 2: Citrate => cis-Aconitate. Reaction R01325 (TE10_12540, TE10_06370, TE10_13750), as in step 2 of module M00009.
Step 3: cis-Aconitate => Isocitrate. Reaction R01900 (TE10_12540, TE10_06370, TE10_13750), as in step 2 of module M00009.
Step 4: Isocitrate => Glyoxylate. Isocitrate <=> Succinate + Glyoxylate (R00479, EC 4.1.3.1). Catalysed by isocitrate/methylisocitrate lyase: TE10_03585.
Step 5: Acetyl-CoA + Glyoxylate <=> (S)-Malate. (S)-Malate + CoA <=> Acetyl-CoA + H2O + Glyoxylate (R00472, EC 2.3.3.9). Catalysed by malate synthase: TE10_03580.
Step 6: (S)-Malate <=> Oxaloacetate. Reaction R00342 (TE10_25170), as in step 10 of module M00009.

## Entner-Doudoroff pathway, glucose-6P => glyceraldehyde-3P + pyruvate (module M00008, complete in this genome)
Step 1: beta-D-Glucose 6-phosphate => D-Glucono-1,5-lactone 6-phosphate. beta-D-Glucose 6-phosphate + NADP+ <=> D-Glucono-1,5-lactone 6-phosphate + NADPH + H+ (R02736, EC 1.1.1.363, 1.1.1.49). Catalysed by glucose-6-phosphate 1-dehydrogenase: TE10_18350.
Step 2: D-Glucono-1,5-lactone 6-phosphate => 6-Phospho-D-gluconate. D-Glucono-1,5-lactone 6-phosphate + H2O <=> 6-Phospho-D-gluconate (R02035, EC 3.1.1.31). Catalysed by 6-phosphogluconolactonase: TE10_04670, TE10_09660.
Step 3: 6-Phospho-D-gluconate => 2-Dehydro-3-deoxy-6-phospho-D-gluconate. 6-Phospho-D-gluconate <=> 2-Dehydro-3-deoxy-6-phospho-D-gluconate + H2O (R02036, EC 4.2.1.12). Catalysed by phosphogluconate dehydratase: TE10_18345.
Step 4: 2-Dehydro-3-deoxy-6-phospho-D-gluconate <=> D-Glyceraldehyde 3-phosphate + Pyruvate (R05605, EC 4.1.2.14). Catalysed by 2-dehydro-3-deoxyphosphogluconate aldolase / (4S)-4-hydroxy-2-oxoglutarate aldolase: TE10_18340.

## Glycine cleavage system (module M00621, complete in this genome)
Step 1: Glycine + Lipoylprotein <=> [Protein]-S8-aminomethyldihydrolipoyllysine + CO2 (R03425, EC 1.4.4.2). Catalysed by glycine cleavage system P protein (glycine dehydrogenase): TE10_23595.
Step 2: [Protein]-S8-aminomethyldihydrolipoyllysine + Tetrahydrofolate <=> Dihydrolipoylprotein + 5,10-Methylenetetrahydrofolate + Ammonia (R04125, EC 2.1.2.10). Catalysed by glycine cleavage system T protein (aminomethyltransferase): gcvT (TE10_23605).
Step 3: Dihydrolipoylprotein => Lipoylprotein. Dihydrolipoylprotein + NAD+ <=> Lipoylprotein + NADH + H+ (R03815, EC 1.8.1.4). Catalysed by dihydrolipoyl dehydrogenase: TE10_06350, TE10_14415.
Step 4: From the substrate of step 2: Glycine + Tetrahydrofolate => Ammonia + 5,10-Methylenetetrahydrofolate. Glycine + Tetrahydrofolate + NAD+ <=> 5,10-Methylenetetrahydrofolate + Ammonia + CO2 + NADH + H+ (R01221, EC 1.4.1.27). Catalysed by glycine cleavage system P protein (glycine dehydrogenase): TE10_23595; dihydrolipoyl dehydrogenase: TE10_06350, TE10_14415; glycine cleavage system T protein (aminomethyltransferase): gcvT; glycine cleavage system H protein: TE10_23600.

## Serine biosynthesis, glycerate-3P => serine (module M00020, complete in this genome)
Step 1: 3-Phospho-D-glycerate => 3-Phosphonooxypyruvate. 3-Phospho-D-glycerate + NAD+ <=> 3-Phosphonooxypyruvate + NADH + H+ (R01513, EC 1.1.1.95). Catalysed by D-3-phosphoglycerate dehydrogenase / 2-oxoglutarate reductase: TE10_08995, TE10_23320, TE10_23645.
Step 2: 3-Phosphonooxypyruvate => O-Phospho-L-serine. O-Phospho-L-serine + 2-Oxoglutarate <=> 3-Phosphonooxypyruvate + L-Glutamate (R04173, EC 2.6.1.52). Catalysed by phosphoserine aminotransferase: TE10_10405.
Step 3: O-Phospho-L-serine => L-Serine. O-Phospho-L-serine + H2O <=> L-Serine + Orthophosphate (R00582, EC 3.1.3.3). Catalysed by phosphoserine phosphatase: serB (TE10_05715).

## Pyruvate oxidation, pyruvate => acetyl-CoA (module M00307, complete in this genome)
Step 1: Pyruvate + Thiamin diphosphate => 2-(alpha-Hydroxyethyl)thiamine diphosphate. Pyruvate + Thiamin diphosphate <=> 2-(alpha-Hydroxyethyl)thiamine diphosphate + CO2 (R00014, EC 1.2.4.1). Catalysed by pyruvate dehydrogenase E1 component: aceE (TE10_06340).
Step 2: 2-(alpha-Hydroxyethyl)thiamine diphosphate + Enzyme N6-(lipoyl)lysine <=> [Dihydrolipoyllysine-residue acetyltransferase] S-acetyldihydrolipoyllysine + Thiamin diphosphate (R03270, EC 1.2.4.1). Catalysed by pyruvate dehydrogenase E1 component: aceE.
Step 3: [Dihydrolipoyllysine-residue acetyltransferase] S-acetyldihydrolipoyllysine => Acetyl-CoA + Enzyme N6-(dihydrolipoyl)lysine. Acetyl-CoA + Enzyme N6-(dihydrolipoyl)lysine <=> CoA + [Dihydrolipoyllysine-residue acetyltransferase] S-acetyldihydrolipoyllysine (R02569, EC 2.3.1.12). Catalysed by pyruvate dehydrogenase E2 component (dihydrolipoyllysine-residue acetyltransferase): aceF (TE10_06345), TE10_14420.
- Alternative to steps 1-3: Pyruvate => Acetyl-CoA. Pyruvate + CoA + NAD+ <=> Acetyl-CoA + CO2 + NADH + H+ (R00209, EC 1.2.1.104). Catalysed by pyruvate dehydrogenase E1 component: aceE; dihydrolipoyl dehydrogenase: TE10_06350, TE10_14415; pyruvate dehydrogenase E2 component (dihydrolipoyllysine-residue acetyltransferase): aceF, TE10_14420. Alternatively: 2 Reduced ferredoxin + Acetyl-CoA + CO2 + 2 H+ <=> 2 Oxidized ferredoxin + Pyruvate + CoA (R01196, EC 1.2.7.1). Catalysed by pyruvate-ferredoxin/flavodoxin oxidoreductase: TE10_12890, TE10_14785. Alternatively: Pyruvate + CoA + Oxidized flavodoxin <=> Acetyl-CoA + CO2 + Reduced flavodoxin (R10866, EC 1.2.8.1). Catalysed by pyruvate-ferredoxin/flavodoxin oxidoreductase: TE10_12890, TE10_14785.
Step 4: Enzyme N6-(dihydrolipoyl)lysine => Enzyme N6-(lipoyl)lysine. Reaction R07618 (TE10_06350, TE10_14415), as in step 6 of module M00009.

## Cysteine biosynthesis, serine => cysteine (module M00021, complete in this genome)
Step 1: L-Serine => O-Acetyl-L-serine. L-Serine + Acetyl-CoA <=> O-Acetyl-L-serine + CoA (R00586, EC 2.3.1.30). Catalysed by serine O-acetyltransferase: cysE (TE10_01455), TE10_18745.
Step 2: O-Acetyl-L-serine + Hydrogen sulfide => L-Cysteine. O-Acetyl-L-serine + Hydrogen sulfide <=> L-Cysteine + Acetate (R00897, EC 2.5.1.47). Catalysed by cysteine synthase: TE10_07795, TE10_20765.

## Phosphate acetyltransferase-acetate kinase pathway, acetyl-CoA => acetate (module M00579, complete in this genome)
Step 1: Acetyl-CoA <=> Acetyl phosphate. Acetyl-CoA + Orthophosphate <=> CoA + Acetyl phosphate (R00230, EC 2.3.1.8). Catalysed by phosphate acetyltransferase: TE10_20305; putative phosphotransacetylase: TE10_05265.
Step 2: Acetyl phosphate <=> Acetate. ATP + Acetate <=> ADP + Acetyl phosphate (R00315, EC 2.7.2.1). Catalysed by acetate kinase: TE10_20300.

## Reductive pentose phosphate cycle (Calvin cycle) (module M00165, partly present)
Step 1: CO2 + D-Ribulose 1,5-bisphosphate => 3-Phospho-D-glycerate. Reaction R00024. No gene is listed for this step.
Step 2: 3-Phospho-D-glycerate <=> 3-Phospho-D-glyceroyl phosphate. Reaction R01512 (TE10_23680), as in step 7 of module M00001.
Step 3: 3-Phospho-D-glyceroyl phosphate <=> D-Glyceraldehyde 3-phosphate. Reaction R01061 (TE10_12115, TE10_13145, TE10_15300), as in step 6 of module M00001.
Step 4: D-Glyceraldehyde 3-phosphate <=> Glycerone phosphate. Reaction R01015 (TE10_01690), as in step 5 of module M00001.
Step 5: D-Glyceraldehyde 3-phosphate + Glycerone phosphate <=> D-Fructose 1,6-bisphosphate. Reaction R01068 (TE10_02610, TE10_07505, TE10_11540, TE10_23675, TE10_19485), as in step 4 of module M00001.
Step 6: D-Fructose 1,6-bisphosphate => D-Fructose 6-phosphate. D-Fructose 1,6-bisphosphate + H2O <=> D-Fructose 6-phosphate + Orthophosphate (R00762, EC 3.1.3.11). Catalysed by fructose-1,6-bisphosphatase II: TE10_01670; fructose-1,6-bisphosphatase I: TE10_04595.
Step 7: D-Fructose 6-phosphate + D-Glyceraldehyde 3-phosphate <=> D-Erythrose 4-phosphate + D-Xylulose 5-phosphate. Reaction R01067 (TE10_08820, TE10_08825, TE10_20310, TE10_20315, TE10_20860, TE10_23690), as in step 1 of module M00007.
Step 8: D-Erythrose 4-phosphate + Glycerone phosphate => Sedoheptulose 1,7-bisphosphate. Sedoheptulose 1,7-bisphosphate <=> Glycerone phosphate + D-Erythrose 4-phosphate (R01829, EC 4.1.2.13). Catalysed by fructose-bisphosphate aldolase, class II: TE10_02610, TE10_07505, TE10_11540, TE10_23675; fructose-bisphosphate aldolase, class I: TE10_19485.
Step 9: From the product of step 7: D-Erythrose 4-phosphate + D-Fructose 6-phosphate <=> Sedoheptulose 7-phosphate + D-Glyceraldehyde 3-phosphate. Reaction R08575 (TE10_05820), as in step 2 of module M00007.
Step 10: From the product of step 8: Sedoheptulose 1,7-bisphosphate => Sedoheptulose 7-phosphate. Reaction R01845. No gene is listed for this step.
Step 11: Sedoheptulose 7-phosphate + D-Glyceraldehyde 3-phosphate <=> D-Ribose 5-phosphate + D-Xylulose 5-phosphate. Reaction R01641 (TE10_08820, TE10_08825, TE10_20310, TE10_20315, TE10_20860, TE10_23690), as in step 3 of module M00007.
Step 12: D-Ribose 5-phosphate <=> D-Ribulose 5-phosphate. Reaction R01056 (TE10_23650, TE10_04075), as in step 5 of module M00007.
Step 13: From the product of step 11: D-Xylulose 5-phosphate <=> D-Ribulose 5-phosphate. Reaction R01529 (TE10_00385), as in step 4 of module M00007.
Step 14: D-Ribulose 5-phosphate => D-Ribulose 1,5-bisphosphate. ATP + D-Ribulose 5-phosphate <=> ADP + D-Ribulose 1,5-bisphosphate (R01523, EC 2.7.1.19). Catalysed by phosphoribulokinase: TE10_00310.

## Reductive citrate cycle (Arnon-Buchanan cycle) (module M00173, partly present)
Step 1: Acetyl-CoA <=> Pyruvate. Reaction R01196 (TE10_12890, TE10_14785), as in the alternative to steps 1-3 of module M00307. Alternatively: Reaction R10866 (TE10_12890, TE10_14785), as in the alternative to steps 1-3 of module M00307.
Step 2: Pyruvate => Phosphoenolpyruvate. ATP + Pyruvate + H2O <=> AMP + Phosphoenolpyruvate + Orthophosphate (R00199, EC 2.7.9.2). Catalysed by pyruvate, water dikinase: TE10_17290.
Step 3: Phosphoenolpyruvate => Oxaloacetate. Orthophosphate + Oxaloacetate <=> H2O + Phosphoenolpyruvate + CO2 (R00345, EC 4.1.1.31). Catalysed by phosphoenolpyruvate carboxylase: TE10_02855.
Step 4: Oxaloacetate <=> (S)-Malate. Reaction R00342 (TE10_25170), as in step 10 of module M00009.
Step 5: (S)-Malate <=> Fumarate. Reaction R01082 (TE10_15850, TE10_15990, fumC), as in step 9 of module M00009.
Step 6: Fumarate <=> Succinate. Reaction R02164 (sdhA, sdhB, sdhC, sdhD, TE10_04300, TE10_04295, TE10_04290, TE10_04285), as in step 8 of module M00009.
Step 7: Succinate <=> Succinyl-CoA. Reaction R00405 (TE10_09495, sucC), as in step 7 of module M00009.
Step 8: Succinyl-CoA <=> 2-Oxoglutarate. Reaction R01197. No gene is listed for this step.
Step 9: 2-Oxoglutarate <=> Isocitrate. Reaction R00267 (TE10_11610), as in step 3 of module M00009.
Step 10: Isocitrate => cis-Aconitate. Reaction R01900 (TE10_12540, TE10_06370, TE10_13750), as in step 2 of module M00009.
Step 11: cis-Aconitate => Citrate. Reaction R01325 (TE10_12540, TE10_06370, TE10_13750), as in step 2 of module M00009.
Step 12: Citrate => (3S)-Citryl-CoA. Reaction R01322. No gene is listed for this step.
Step 13: (3S)-Citryl-CoA => Oxaloacetate + Acetyl-CoA. Reaction R00354. No gene is listed for this step.

## Formaldehyde assimilation, serine pathway (module M00346, partly present)
Step 1: Glycine => L-Serine. 5,10-Methylenetetrahydrofolate + Glycine + H2O <=> Tetrahydrofolate + L-Serine (R00945, EC 2.1.2.1). Catalysed by glycine hydroxymethyltransferase: TE10_21235.
Step 2: L-Serine => Hydroxypyruvate. Reaction R00588. No gene is listed for this step.
Step 3: Hydroxypyruvate => D-Glycerate. Reaction R01388. No gene is listed for this step.
Step 4: D-Glycerate => 2-Phospho-D-glycerate. D-Glycerate + ATP <=> 2-Phospho-D-glycerate + ADP (R08572, EC 2.7.1.165). Catalysed by glycerate 2-kinase: TE10_15275.
Step 5: 2-Phospho-D-glycerate <=> Phosphoenolpyruvate. Reaction R00658 (eno), as in step 9 of module M00001.
Step 6: Phosphoenolpyruvate => Oxaloacetate. Reaction R00345 (TE10_02855), as in step 3 of module M00173.
Step 7: Oxaloacetate <=> (S)-Malate. Reaction R00342 (TE10_25170), as in step 10 of module M00009.
Step 8: (S)-Malate => L-Malyl-CoA. Reaction R01256. No gene is listed for this step.
Step 9: L-Malyl-CoA <=> Glyoxylate. Reaction R00473. No gene is listed for this step.
Step 10: Glyoxylate => Glycine. Reaction R00588. No gene is listed for this step.

## Further reactions
- Acetyl-CoA => Malonyl-CoA. ATP + Acetyl-CoA + HCO3- <=> ADP + Orthophosphate + Malonyl-CoA (R00742, EC 6.4.1.2). Catalysed by acetyl-CoA carboxylase, biotin carboxylase subunit: TE10_25280; acetyl-CoA carboxylase carboxyl transferase subunit alpha: TE10_06735; acetyl-CoA carboxylase carboxyl transferase subunit beta: TE10_20445; acetyl-CoA carboxylase biotin carboxyl carrier protein: TE10_25275.
- 3-Hydroxypropionyl-CoA => Propenoyl-CoA. 3-Hydroxypropionyl-CoA <=> Propenoyl-CoA + H2O (R03045, EC 4.2.1.17). Catalysed by 3-hydroxyacyl-CoA dehydrogenase / enoyl-CoA hydratase / 3-hydroxybutyryl-CoA epimerase: fadJ (TE10_20530); 3-hydroxyacyl-CoA dehydrogenase / enoyl-CoA hydratase / 3-hydroxybutyryl-CoA epimerase / enoyl-CoA isomerase: fadB (TE10_03330).
- Crotonoyl-CoA <=> (S)-3-Hydroxybutanoyl-CoA. (S)-3-Hydroxybutanoyl-CoA <=> Crotonoyl-CoA + H2O (R03026, EC 4.2.1.17). Catalysed by 3-hydroxyacyl-CoA dehydrogenase / enoyl-CoA hydratase / 3-hydroxybutyryl-CoA epimerase: fadJ; 3-hydroxyacyl-CoA dehydrogenase / enoyl-CoA hydratase / 3-hydroxybutyryl-CoA epimerase / enoyl-CoA isomerase: fadB.
- (S)-3-Hydroxybutanoyl-CoA <=> Acetoacetyl-CoA. (S)-3-Hydroxybutanoyl-CoA + NAD+ <=> Acetoacetyl-CoA + NADH + H+ (R01975, EC 1.1.1.35). Catalysed by 3-hydroxyacyl-CoA dehydrogenase / enoyl-CoA hydratase / 3-hydroxybutyryl-CoA epimerase: fadJ; 3-hydroxyacyl-CoA dehydrogenase / enoyl-CoA hydratase / 3-hydroxybutyryl-CoA epimerase / enoyl-CoA isomerase: fadB.
- Acetoacetyl-CoA <=> Acetyl-CoA. 2 Acetyl-CoA <=> CoA + Acetoacetyl-CoA (R00238, EC 2.3.1.9). Catalysed by acetyl-CoA C-acetyltransferase: TE10_16900, TE10_23040.
- Hydrogen peroxide => Oxygen. 2 Hydrogen peroxide <=> Oxygen + 2 H2O (R00009, EC 1.11.1.6). Catalysed by catalase: TE10_10760, katE (TE10_12305).
- beta-D-Glucose 6-phosphate => D-Glucono-1,5-lactone 6-phosphate. beta-D-Glucose 6-phosphate + NAD+ <=> D-Glucono-1,5-lactone 6-phosphate + NADH + H+ (R10907, EC 1.1.1.363). Catalysed by glucose-6-phosphate 1-dehydrogenase: TE10_18350.
- (S)-Malate <=> Pyruvate. (S)-Malate + NAD+ <=> Pyruvate + CO2 + NADH + H+ (R00214, EC 1.1.1.38). Catalysed by malate dehydrogenase (oxaloacetate-decarboxylating): TE10_13940, TE10_18375.
- Acetate => Acetyl-CoA. ATP + Acetate + CoA <=> AMP + Diphosphate + Acetyl-CoA (R00235, EC 6.2.1.1). Catalysed by acetyl-CoA synthetase: TE10_03995.
- CO2 => Formate. CO2 + Hydrogen <=> Formate (R12754, EC 1.17.98.5). Catalysed by formate dehydrogenase (hydrogenase) / hydrogen-dependent carbon dioxide reductase: TE10_04010, TE10_04015, TE10_16805, TE10_16810, TE10_17065.
- 10-Formyltetrahydrofolate => 5,10-Methenyltetrahydrofolate. 5,10-Methenyltetrahydrofolate + H2O <=> 10-Formyltetrahydrofolate + H+ (R01655, EC 3.5.4.9). Catalysed by methylenetetrahydrofolate dehydrogenase (NADP+) / methenyltetrahydrofolate cyclohydrolase: TE10_08180.
- 5,10-Methenyltetrahydrofolate => 5,10-Methylenetetrahydrofolate. 5,10-Methylenetetrahydrofolate + NADP+ <=> 5,10-Methenyltetrahydrofolate + NADPH (R01220, EC 1.5.1.5). Catalysed by methylenetetrahydrofolate dehydrogenase (NADP+) / methenyltetrahydrofolate cyclohydrolase: TE10_08180.
- 5,10-Methylenetetrahydrofolate => 5-Methyltetrahydrofolate. 5-Methyltetrahydrofolate + NAD+ <=> 5,10-Methylenetetrahydrofolate + NADH + H+ (R07168, EC 1.5.1.54). Catalysed by methylenetetrahydrofolate reductase (NADH): metF (TE10_02830).
- 3-Oxopropanoate => Acetyl-CoA. 3-Oxopropanoate + CoA + NAD+ <=> Acetyl-CoA + CO2 + NADH + H+ (R00705, EC 1.2.1.18, 1.2.1.27). Catalysed by malonate-semialdehyde dehydrogenase (acetylating) / methylmalonate-semialdehyde dehydrogenase: TE10_04835.
- 3-Oxopropanoate => Acetyl-CoA. 3-Oxopropanoate + CoA + NADP+ <=> Acetyl-CoA + CO2 + NADPH + H+ (R00706, EC 1.2.1.18). Catalysed by malonate-semialdehyde dehydrogenase (acetylating) / methylmalonate-semialdehyde dehydrogenase: TE10_04835.
- 2-Dehydro-3-deoxy-D-gluconate => 2-Dehydro-3-deoxy-6-phospho-D-gluconate. ATP + 2-Dehydro-3-deoxy-D-gluconate <=> ADP + 2-Dehydro-3-deoxy-6-phospho-D-gluconate (R01541, EC 2.7.1.45). Catalysed by 2-dehydro-3-deoxygluconokinase: TE10_01030, TE10_01200.
- Oxaloacetate => Phosphoenolpyruvate. ATP + Oxaloacetate <=> ADP + Phosphoenolpyruvate + CO2 (R00341, EC 4.1.1.49). Catalysed by phosphoenolpyruvate carboxykinase (ATP): TE10_00465, TE10_17880.
- (S)-Malate <=> Pyruvate + CO2. (S)-Malate + NADP+ <=> Pyruvate + CO2 + NADPH + H+ (R00216, EC 1.1.1.40). Catalysed by malate dehydrogenase (oxaloacetate-decarboxylating)(NADP+): TE10_20855.
- D-Ribose 5-phosphate <=> 5-Phospho-alpha-D-ribose 1-diphosphate. ATP + D-Ribose 5-phosphate <=> AMP + 5-Phospho-alpha-D-ribose 1-diphosphate (R01049, EC 2.7.6.1). Catalysed by ribose-phosphate pyrophosphokinase: TE10_17670.
- 2-Oxoglutarate <=> L-Glutamate. L-Glutamate + NADP+ + H2O <=> 2-Oxoglutarate + Ammonia + NADPH + H+ (R00248, EC 1.4.1.3). Catalysed by glutamate dehydrogenase (NAD(P)+): TE10_13100.
- (Z)-But-2-ene-1,2,3-tricarboxylate <=> (2S,3R)-3-Hydroxybutane-1,2,3-tricarboxylate. (2S,3R)-3-Hydroxybutane-1,2,3-tricarboxylate <=> (Z)-But-2-ene-1,2,3-tricarboxylate + H2O (R04425, EC 4.2.1.99). Catalysed by aconitate hydratase 2 / 2-methylisocitrate dehydratase: TE10_06370, TE10_13750; aconitate hydratase A / 2-methylisocitrate dehydratase: TE10_12540.
- (S)-3-Hydroxybutanoyl-CoA <=> Acetoacetyl-CoA. (S)-3-Hydroxybutanoyl-CoA + NADP+ <=> Acetoacetyl-CoA + NADPH + H+ (R01976, EC 1.1.1.157). Catalysed by 3-hydroxybutyryl-CoA dehydrogenase: TE10_13025, TE10_16905.
- 2-Oxoglutarate => Succinyl-CoA. 2-Oxoglutarate + CoA + NAD+ <=> Succinyl-CoA + CO2 + NADH + H+ (R08549, EC 1.2.1.105). Catalysed by 2-oxoglutarate dehydrogenase E1 component: TE10_09480; dihydrolipoyl dehydrogenase: TE10_06350, TE10_14415; 2-oxoglutarate dehydrogenase E2 component (dihydrolipoamide succinyltransferase): TE10_09485.
- alpha-D-Glucose 6-phosphate <=> beta-D-Fructose 6-phosphate (R02740, EC 5.3.1.9). Catalysed by glucose-6-phosphate isomerase: pgi; glucose-6-phosphate isomerase, archaeal: TE10_05905, TE10_05910.
- L-Serine => Ammonia + Pyruvate. L-Serine <=> Pyruvate + Ammonia (R00220, EC 4.3.1.17, 4.3.1.19). Catalysed by L-serine dehydratase: TE10_11810, TE10_18160, TE10_22655; threonine dehydratase: TE10_02980.
- Ammonia => Carbamoyl phosphate. ATP + Ammonia + HCO3- <=> ADP + Carbamoyl phosphate + H2O (R00150, EC 2.7.2.2). Catalysed by carbamate kinase: TE10_08350, TE10_16765.
- Formate => CO2. Formate + NAD+ <=> H+ + CO2 + NADH (R00519, EC 1.17.1.9). Catalysed by formate dehydrogenase major subunit: TE10_02570, TE10_02575; formate dehydrogenase iron-sulfur subunit: TE10_02565; formate dehydrogenase subunit gamma: TE10_02560.
- D-Gluconic acid => 6-Phospho-D-gluconate. ATP + D-Gluconic acid <=> ADP + 6-Phospho-D-gluconate (R01737, EC 2.7.1.12). Catalysed by gluconokinase: gntK (TE10_00595), idnK (TE10_05970).
- Formaldehyde => Formate. S-Formylglutathione + H2O <=> Formate + Glutathione (R00527, EC 3.1.2.12). Catalysed by S-formylglutathione hydrolase: TE10_19810.
- Formaldehyde => Formate. S-(Hydroxymethyl)glutathione + NAD+ <=> S-Formylglutathione + NADH + H+ (R06983, EC 1.1.1.284). Catalysed by S-(hydroxymethyl)glutathione dehydrogenase / alcohol dehydrogenase: TE10_13315.
- D-Glucono-1,5-lactone => D-Gluconic acid. D-Glucono-1,5-lactone + H2O <=> D-Gluconic acid (R01519, EC 3.1.1.17). Catalysed by gluconolactonase: TE10_01340.

## Modules complete in this genome
- Serine biosynthesis, glycerate-3P => serine (M00020)
- Cysteine biosynthesis, serine => cysteine (M00021)
- Citrate cycle, first carbon oxidation, oxaloacetate => 2-oxoglutarate (M00010)
- Citrate cycle, second carbon oxidation, 2-oxoglutarate => oxaloacetate (M00011)
- Glyoxylate cycle (M00012)
- Glycolysis, core module involving three-carbon compounds (M00002)
- PRPP biosynthesis, ribose-5P => PRPP (M00005)
- Glycolysis (Embden-Meyerhof pathway), glucose => pyruvate (M00001)
- Pentose phosphate pathway, non-oxidative phase, fructose-6P => ribose-5P (M00007)
- Entner-Doudoroff pathway, glucose-6P => glyceraldehyde-3P + pyruvate (M00008)
- Citrate cycle (TCA cycle, Krebs cycle) (M00009)
- Glycine cleavage system (M00621)
- Phosphate acetyltransferase-acetate kinase pathway, acetyl-CoA => acetate (M00579)
- CAM (Crassulacean acid metabolism), dark (M00168)
- Pyruvate oxidation, pyruvate => acetyl-CoA (M00307)
